One subsystem of SRR9205575.asm1 (Gibbons-Lab/2021_microbiome_course_data), a genome-scale metabolic model of an organism or community that the file does not name: 3 reactions and 3 genes.
The model file names no subsystems; reactions are grouped by the subsystem or pathway that their identifiers have in BiGG, VMH, KEGG or MetaCyc, so a group may be only a fragment of its pathway.

reaction | equation | compartment | EC | gene rule | PMID
Geranylgeranyltranstransferase | Geranylgeranyl diphosphate + Isopentenyl diphosphate → All trans Pentaprenyl diphosphate + Diphosphate | cytosol | 2.5.1.81 | k141_71_68 or k141_92_216 | -
Trans pentaprenyltranstransferase | Isopentenyl diphosphate + All trans Pentaprenyl diphosphate → All trans Hexaprenyl diphosphate + Diphosphate | cytosol | 2.5.1.- | k141_92_216 | -
2C-methyl-D-erythritol 2,4 cyclodiphosphate dehydratase | 2-C-methyl-D-erythritol 2,4-cyclodiphosphate + Nicotinamide adenine dinucleotide phosphate - reduced → 1-hydroxy-2-methyl-2-(E)-butenyl 4-diphosphate + H2O + Nicotinamide adenine dinucleotide phosphate | cytosol | - | k141_57_54 | -

Subsystem: Terpenoid backbone biosynthesis